ROS detoxification in Thalassobacillus massiliensis TM 1
Subsystem of AGORA2 Thalassobacillus massiliensis TM 1, a genome-scale metabolic model of Thalassobacillus massiliensis TM 1, version 2.01. It holds 3 reactions and 11 genes.

1. Superoxide Dismutase (SPODM), EC 1.15.1.1
   2 H+ + 2 superoxide => Hydrogen peroxide + O2  (cytosol)
   Genes: Thalassobacillus_massiliensis_TM_1.RAST.CDS.3804 or (Thalassobacillus_massiliensis_TM_1.RAST.CDS.942 or Thalassobacillus_massiliensis_TM_1.RAST.CDS.3466 or Thalassobacillus_massiliensis_TM_1.RAST.CDS.1858)

2. hydrogen peroxide reductase (thioredoxin) (THIORDXi), EC 1.11.1.7
   Hydrogen peroxide + Reduced thioredoxin => 2 H2O + Oxidized thioredoxin  (cytosol)
   Genes: Thalassobacillus_massiliensis_TM_1.RAST.CDS.3986 or Thalassobacillus_massiliensis_TM_1.RAST.CDS.933 or Thalassobacillus_massiliensis_TM_1.RAST.CDS.992 or Thalassobacillus_massiliensis_TM_1.RAST.CDS.320

3. Hydrogen-Peroxide:Hydrogen-Peroxide Oxidoreductase Ec:1.11.1.6 (r0010)
   2 Hydrogen peroxide => 2 H2O + O2  (cytosol)
   Genes: Thalassobacillus_massiliensis_TM_1.RAST.CDS.735 or Thalassobacillus_massiliensis_TM_1.RAST.CDS.1047 or Thalassobacillus_massiliensis_TM_1.RAST.CDS.3451

Genes: Thalassobacillus_massiliensis_TM_1.RAST.CDS.3804, Thalassobacillus_massiliensis_TM_1.RAST.CDS.942, Thalassobacillus_massiliensis_TM_1.RAST.CDS.3466, Thalassobacillus_massiliensis_TM_1.RAST.CDS.1858, Thalassobacillus_massiliensis_TM_1.RAST.CDS.3986, Thalassobacillus_massiliensis_TM_1.RAST.CDS.933, Thalassobacillus_massiliensis_TM_1.RAST.CDS.992, Thalassobacillus_massiliensis_TM_1.RAST.CDS.320, Thalassobacillus_massiliensis_TM_1.RAST.CDS.735, Thalassobacillus_massiliensis_TM_1.RAST.CDS.1047, Thalassobacillus_massiliensis_TM_1.RAST.CDS.3451